Metabolic pathways - Halomonas sp. BDJS001 (part 6 of 9)
KEGG pathway habd01100
Organism: Halomonas sp. BDJS001 (Prokaryotes > Bacteria > other Gammaproteobacteria > Halomonas)
Projected from a reference pathway through KEGG orthologs, so not all of it need apply to this organism.

[Galacturonate degradation, bacteria, galacturonate => pyruvate + glyceraldehyde-3P (module M00631, partly present)]
3. D-Altronate <=> 2-Dehydro-3-deoxy-D-gluconate. D-Altronate <=> 2-Dehydro-3-deoxy-D-gluconate + H2O (R01540, EC 4.2.1.7). Catalysed by altronate hydrolase: OM794_18495.
4. 2-Dehydro-3-deoxy-D-gluconate <=> 2-Dehydro-3-deoxy-6-phospho-D-gluconate. Reaction R01541. No gene is listed for this step.
5. 2-Dehydro-3-deoxy-6-phospho-D-gluconate <=> Pyruvate + D-Glyceraldehyde 3-phosphate. Reaction R05605 (OM794_13115), as in step 4 of module M00008.

[Cysteine biosynthesis, methionine => cysteine (module M00609, partly present)]
1. L-Methionine <=> S-Adenosyl-L-methionine. Reaction R00177 (metK), as in step 1 of module M00034.
2. S-Adenosyl-L-methionine <=> S-Adenosyl-L-homocysteine. Reaction R10404. No gene is listed for this step.
3. S-Adenosyl-L-homocysteine <=> S-Ribosyl-L-homocysteine. S-Adenosyl-L-homocysteine + H2O <=> S-Ribosyl-L-homocysteine + Adenine (R00194, EC 3.2.2.9). Catalysed by adenosylhomocysteine nucleosidase: mtnN.
4. S-Ribosyl-L-homocysteine <=> L-Homocysteine. S-Ribosyl-L-homocysteine <=> (S)-4,5-Dihydroxypentane-2,3-dione + L-Homocysteine (R01291, EC 4.4.1.21). Catalysed by S-ribosylhomocysteine lyase: OM794_16385.
5. L-Homocysteine <=> L-Cystathionine. Reaction R10305. No gene is listed for this step.
6. L-Cystathionine <=> L-Cysteine. Reaction R01001. No gene is listed for this step.

[Dimethylsulfoniopropionate (DMSP) degradation, cleavage pathway, DMSP => acetyl-CoA (module M00991, partly present)]
1. S,S-Dimethyl-beta-propiothetin <=> Dimethyl sulfide + 3-Hydroxypropanoate. Reaction R13452. No gene is listed for this step.
2. 3-Hydroxypropanoate <=> 3-Oxopropanoate (R13457). Catalysed by 3-hydroxypropionate dehydrogenase: OM794_15690.
3. 3-Oxopropanoate <=> Acetyl-CoA. 3-Oxopropanoate + CoA + NAD+ <=> Acetyl-CoA + CO2 + NADH + H+ (R00705, EC 1.2.1.18, 1.2.1.27). Catalysed by malonate-semialdehyde dehydrogenase (acetylating) / methylmalonate-semialdehyde dehydrogenase: OM794_15300, OM794_15695, OM794_19330, OM794_19955. Alternatively: 3-Oxopropanoate + CoA + NADP+ <=> Acetyl-CoA + CO2 + NADPH + H+ (R00706, EC 1.2.1.18). Catalysed by malonate-semialdehyde dehydrogenase (acetylating) / methylmalonate-semialdehyde dehydrogenase: OM794_15300, OM794_15695, OM794_19330, OM794_19955.

[GDP-D-Rha4N biosynthesis, Fru-6P => GDP-D-Rha4N (module M01006, partly present)]
1. D-Fructose 6-phosphate <=> D-Mannose 6-phosphate. Reaction R00772. No gene is listed for this step.
2. D-Mannose 6-phosphate <=> D-Mannose 1-phosphate (R01818, EC 5.4.2.8). Catalysed by phosphomannomutase: OM794_06565; phosphomannomutase / phosphoglucomutase: OM794_02585.
3. D-Mannose 1-phosphate <=> GDP-mannose. GTP + D-Mannose 1-phosphate <=> Diphosphate + GDP-mannose (R00885, EC 2.7.7.13). Catalysed by mannose-1-phosphate guanylyltransferase: OM794_05695, OM794_06605.
4. GDP-mannose <=> GDP-4-dehydro-6-deoxy-D-mannose. Reaction R00888 (gmd), as in step 1 of module M01019.
5. GDP-4-dehydro-6-deoxy-D-mannose <=> GDP-4-amino-4,6-dideoxy-alpha-D-mannose. Reaction R10460. No gene is listed for this step.

[UDP-MurNAc biosynthesis, anhMurNAc => UDP-MurNAc (module M00996, partly present)]
1. 1,6-Anhydro-N-acetyl-beta-muramate <=> N-Acetylmuramic acid 6-phosphate. ATP + 1,6-Anhydro-N-acetyl-beta-muramate + H2O <=> ADP + N-Acetylmuramic acid 6-phosphate (R12755, EC 2.7.1.170). Catalysed by anhydro-N-acetylmuramic acid kinase: OM794_02060.
2. N-Acetylmuramic acid 6-phosphate <=> N-Acetylmuramate. Reaction R11785. No gene is listed for this step.
3. N-Acetylmuramate <=> N-Acetylmuramic acid alpha-1-phosphate. N-Acetylmuramate + ATP <=> N-Acetylmuramic acid alpha-1-phosphate + ADP (R11024, EC 2.7.1.221). Catalysed by N-acetylmuramate 1-kinase: OM794_16170.
4. N-Acetylmuramic acid alpha-1-phosphate <=> UDP-N-acetylmuramate. N-Acetylmuramic acid alpha-1-phosphate + UTP <=> UDP-N-acetylmuramate + Diphosphate (R11025, EC 2.7.7.99). Catalysed by N-acetyl-alpha-D-muramate 1-phosphate uridylyltransferase: OM794_16175.

[Tyrosine biosynthesis, chorismate => arogenate => tyrosine (module M00040, partly present)]
1. Chorismate <=> Prephenate (R01715, EC 5.4.99.5). Catalysed by chorismate mutase / prephenate dehydratase: pheA (OM794_09795).
2. Prephenate <=> L-Arogenate. Reaction R01731. No gene is listed for this step.
3. L-Arogenate <=> L-Tyrosine. L-Arogenate + NAD+ <=> L-Tyrosine + CO2 + NADH + H+ (R00732, EC 1.3.1.43). Catalysed by cyclohexadieny/prephenate dehydrogenase / 3-phosphoshikimate 1-carboxyvinyltransferase: OM794_09800.

[Proline biosynthesis, glutamate => proline (module M00015, partly present)]
1. L-Glutamate <=> L-Glutamyl 5-phosphate. ATP + L-Glutamate <=> ADP + L-Glutamyl 5-phosphate (R00239, EC 2.7.2.11). Catalysed by glutamate 5-kinase: proB (OM794_01620).
2. L-Glutamyl 5-phosphate <=> L-Glutamate 5-semialdehyde. Reaction R03313. No gene is listed for this step.
3. L-Glutamate 5-semialdehyde <=> (S)-1-Pyrroline-5-carboxylate. L-Glutamate 5-semialdehyde <=> (S)-1-Pyrroline-5-carboxylate + H2O (R03314). Non-enzymatic.
4. (S)-1-Pyrroline-5-carboxylate <=> L-Proline. L-Proline + NADP+ <=> (S)-1-Pyrroline-5-carboxylate + NADPH + H+ (R01251, EC 1.5.1.2). Catalysed by pyrroline-5-carboxylate reductase: proC (OM794_02045).

[GDP-DDmanHep biosynthesis, sedoheptulose-7P => GDP-DDmanHep (module M01028, partly present)]
1. Sedoheptulose 7-phosphate <=> D-glycero-alpha-D-manno-Heptose 7-phosphate (R09769, EC 5.3.1.28). Catalysed by D-sedoheptulose 7-phosphate isomerase: OM794_08380.
2. D-glycero-alpha-D-manno-Heptose 7-phosphate <=> D-glycero-alpha-D-manno-Heptose 1,7-bisphosphate. Reaction R09770. No gene is listed for this step.
3. D-glycero-alpha-D-manno-Heptose 1,7-bisphosphate <=> D-glycero-alpha-D-manno-Heptose 1-phosphate. D-glycero-alpha-D-manno-Heptose 1,7-bisphosphate + H2O <=> D-glycero-alpha-D-manno-Heptose 1-phosphate + Orthophosphate (R09771, EC 3.1.3.83). Catalysed by D-glycero-D-manno-heptose 1,7-bisphosphate phosphatase: gmhB.
4. D-glycero-alpha-D-manno-Heptose 1-phosphate <=> GDP-D-glycero-alpha-D-manno-heptose. Reaction R09772. No gene is listed for this step.

[Dimethylsulfoniopropionate (DMSP) degradation, demethylation pathway, DMSP => methanethiol (module M00990, partly present)]
1. S,S-Dimethyl-beta-propiothetin <=> 3-(Methylthio)propanoate. Reaction R10333. No gene is listed for this step.
2. 3-(Methylthio)propanoate <=> 3-(Methylthio)propanoyl-CoA. ATP + 3-(Methylthio)propanoate + CoA <=> AMP + Diphosphate + 3-(Methylthio)propanoyl-CoA (R10820, EC 6.2.1.44). Catalysed by 3-(methylthio)propionyl---CoA ligase: OM794_05735.
3. 3-(Methylthio)propanoyl-CoA <=> 3-(Methylthio)acryloyl-CoA. 3-(Methylthio)propanoyl-CoA + Acceptor <=> 3-(Methylthio)acryloyl-CoA + Reduced acceptor (R11130, EC 1.3.99.41). Catalysed by 3-(methylsulfanyl)propanoyl-CoA dehydrogenase: OM794_05730, OM794_13620.
4. 3-(Methylthio)acryloyl-CoA <=> Methanethiol + Acetaldehyde. Reaction R10936. No gene is listed for this step.

[Further reactions]
  3-Oxopropanoate <=> 3-Hydroxypropanoate. 3-Hydroxypropanoate + NADP+ <=> 3-Oxopropanoate + NADPH + H+ (R09289, EC 1.1.1.-). Catalysed by 3-hydroxypropanoate dehydrogenase: OM794_20355.
  3-Hydroxypropionyl-CoA <=> Propenoyl-CoA. 3-Hydroxypropionyl-CoA <=> Propenoyl-CoA + H2O (R03045, EC 4.2.1.17). Catalysed by 3-hydroxyacyl-CoA dehydrogenase / enoyl-CoA hydratase / 3-hydroxybutyryl-CoA epimerase / enoyl-CoA isomerase: fadB.
  2-Hydroxymuconate <=> gamma-Oxalocrotonate (R03966, EC 5.3.2.6). Catalysed by 4-oxalocrotonate tautomerase: OM794_05310, OM794_22125, OM794_22360.
  gamma-Oxalocrotonate <=> 2-Hydroxy-2,4-pentadienoate. gamma-Oxalocrotonate <=> 2-Hydroxy-2,4-pentadienoate + CO2 (R02602, EC 4.1.1.77). Catalysed by 2-oxo-3-hexenedioate decarboxylase: OM794_22355.
  4-Hydroxy-2-oxopentanoate <=> Pyruvate + Acetaldehyde. Acetaldehyde + Pyruvate <=> 4-Hydroxy-2-oxopentanoate (R00750, EC 4.1.3.39). Catalysed by 4-hydroxy 2-oxovalerate aldolase: dmpG (OM794_22370).
  Acetaldehyde <=> Acetyl-CoA. Acetaldehyde + CoA + NAD+ <=> Acetyl-CoA + NADH + H+ (R00228, EC 1.2.1.10). Catalysed by acetaldehyde dehydrogenase: OM794_22365.
  2-Hydroxy-5-methyl-cis,cis-muconate <=> 2-Oxo-5-methyl-cis-muconate (R05389, EC 5.3.2.6). Catalysed by 4-oxalocrotonate tautomerase: OM794_05310, OM794_22125, OM794_22360.
  2-Oxo-5-methyl-cis-muconate <=> 2-Hydroxy-cis-hex-2,4-dienoate. 2-Oxo-5-methyl-cis-muconate <=> 2-Hydroxy-cis-hex-2,4-dienoate + CO2 (R05374, EC 4.1.1.77). Catalysed by 2-oxo-3-hexenedioate decarboxylase: OM794_22355.
  3-Oxo-OPC8-CoA <=> OPC6-CoA. OPC6-CoA + Acetyl-CoA <=> CoA + 3-Oxo-OPC8-CoA (R07891, EC 2.3.1.16). Catalysed by acetyl-CoA acyltransferase: fadA.
  3-Oxo-OPC6-CoA <=> OPC4-CoA. OPC4-CoA + Acetyl-CoA <=> CoA + 3-Oxo-OPC6-CoA (R07895, EC 2.3.1.16). Catalysed by acetyl-CoA acyltransferase: fadA.
  3-Oxo-OPC4-CoA <=> (+)-7-Isojasmonic acid CoA. (+)-7-Isojasmonic acid CoA + Acetyl-CoA <=> CoA + 3-Oxo-OPC4-CoA (R07899, EC 2.3.1.16). Catalysed by acetyl-CoA acyltransferase: fadA.
  Acetoacetyl-CoA <=> (R)-3-Hydroxybutanoyl-CoA. (R)-3-Hydroxybutanoyl-CoA + NADP+ <=> Acetoacetyl-CoA + NADPH + H+ (R01977, EC 1.1.1.36). Catalysed by acetoacetyl-CoA reductase: phbB (OM794_02360).
  2-Oxoglutarate <=> L-Glutamate. L-Glutamate + NADP+ + H2O <=> 2-Oxoglutarate + Ammonia + NADPH + H+ (R00248, EC 1.4.1.13, 1.4.1.4). Catalysed by glutamate dehydrogenase (NADP+): gdhA (OM794_20605); glutamate synthase (NADPH) large chain: gltB (OM794_03680); glutamate synthase (NADPH) small chain: OM794_03685.
  trans-Anhydromevalonate 5-phosphate <=> Isopentenyl phosphate. trans-Anhydromevalonate 5-phosphate <=> Isopentenyl phosphate + CO2 (R12895, EC 4.1.1.126). Catalysed by flavin prenyltransferase: OM794_12560.
  (5S,6S)-6-Amino-5-hydroxycyclohexa-1,3-diene-1-carboxylate <=> (1R,6S)-6-Amino-5-oxocyclohex-2-ene-1-carboxylate (R09707, EC 5.3.3.17). Catalysed by trans-2,3-dihydro-3-hydroxyanthranilate isomerase: OM794_19120.
  L-Lysine <=> D-Lysine (R00460, EC 5.1.1.10). Catalysed by amino-acid racemase: OM794_05790.
  D-Lysine <=> 6-Amino-2-oxohexanoate (R13034). Catalysed by D-lysine oxidase: OM794_10730.
  2-Oxoadipate <=> (R)-2-Hydroxyglutarate. 2-Oxoadipate + Oxygen <=> (R)-2-Hydroxyglutarate + CO2 (R13011, EC 1.13.11.93). Catalysed by 2-oxoadipate dioxygenase/decarboxylase: OM794_22610.
  (R)-2-Hydroxyglutarate <=> 2-Oxoglutarate (R13036, EC 1.1.-.-). Catalysed by (R)-2-hydroxyglutarate dehydrogenase: OM794_13955.
  2-Phosphoglycolate <=> Glycolate. 2-Phosphoglycolate + H2O <=> Glycolate + Orthophosphate (R01334, EC 3.1.3.18). Catalysed by phosphoglycolate phosphatase: OM794_08580, OM794_13990.
  Glycolate + Oxygen <=> Glyoxylate + Hydrogen peroxide (R00475, EC 1.1.3.15). Catalysed by glycolate dehydrogenase FAD-linked subunit: glcD (OM794_17055); glycolate dehydrogenase FAD-binding subunit: glcE (OM794_17060); glycolate dehydrogenase iron-sulfur subunit: glcF (OM794_17065).
  Glyoxylate + L-Glutamate <=> 2-Oxoglutarate + Glycine. Glycine + 2-Oxoglutarate <=> Glyoxylate + L-Glutamate (R00372, EC 2.6.1.44). Catalysed by alanine-glyoxylate transaminase / serine-glyoxylate transaminase / serine-pyruvate transaminase: OM794_17010.
  Glyoxylate <=> Glycine. L-Alanine + Glyoxylate <=> Pyruvate + Glycine (R00369, EC 2.6.1.44). Catalysed by alanine-glyoxylate transaminase / serine-glyoxylate transaminase / serine-pyruvate transaminase: OM794_17010.
  D-Xylulose <=> D-Xylulose 5-phosphate. ATP + D-Xylulose <=> ADP + D-Xylulose 5-phosphate (R01639, EC 2.7.1.17). Catalysed by xylulokinase: xylB (OM794_05920).
  trans-3-Hydroxycinnamate <=> trans-2,3-Dihydroxycinnamate. trans-3-Hydroxycinnamate + Oxygen + NADH + H+ <=> trans-2,3-Dihydroxycinnamate + H2O + NAD+ (R06787, EC 1.14.13.127). Catalysed by 3-(3-hydroxy-phenyl)propionate hydroxylase: OM794_20695.
  4-Methylbenzyl alcohol <=> p-Tolualdehyde. 4-Methylbenzyl alcohol + NAD+ <=> p-Tolualdehyde + NADH + H+ (R05282, EC 1.1.1.90). Catalysed by aryl-alcohol dehydrogenase: OM794_10185.
  2-Methylbenzyl alcohol <=> 2-Methylbenzaldehyde. 2-Methylbenzyl alcohol + NAD+ <=> 2-Methylbenzaldehyde + NADH + H+ (R05348, EC 1.1.1.90). Catalysed by aryl-alcohol dehydrogenase: OM794_10185.
  3-Methylbenzyl alcohol <=> 3-Methylbenzaldehyde. 3-Methylbenzyl alcohol + NAD+ <=> 3-Methylbenzaldehyde + NADH + H+ (R05347, EC 1.1.1.90). Catalysed by aryl-alcohol dehydrogenase: OM794_10185.
  (GlcA)2 (GlcNAc)1 (S)1 <=> (GlcA)1 (GlcNAc)1 (S)1. G13040 + H2O <=> G09660 + D-Glucuronate (R07818, EC 3.2.1.31). Catalysed by beta-glucuronidase: OM794_04730.
  Coproporphyrin III <=> Fe-coproporphyrin III. Fe-coproporphyrin III + 2 H+ <=> Coproporphyrin III + Fe2+ (R11329, EC 4.99.1.9). Catalysed by protoporphyrin/coproporphyrin ferrochelatase: hemH.
  2,5-Diamino-6-(5-phospho-D-ribosylamino)pyrimidin-4(3H)-one <=> 2,5-Diamino-6-(5-phospho-D-ribitylamino)pyrimidin-4(3H)-one. 2,5-Diamino-6-(5-phospho-D-ribosylamino)pyrimidin-4(3H)-one + NADH + H+ <=> 2,5-Diamino-6-(5-phospho-D-ribitylamino)pyrimidin-4(3H)-one + NAD+ (R09375, EC 1.1.1.302). Catalysed by 2,5-diamino-6-(ribosylamino)-4(3H)-pyrimidinone 5'-phosphate reductase: OM794_05665.
  Pyruvate <=> L-Alanine. L-Alanine + 2-Oxoglutarate <=> Pyruvate + L-Glutamate (R00258, EC 2.6.1.2). Catalysed by alanine-synthesizing transaminase: OM794_06390.
  Anthraniloyl-CoA <=> 2-Methylquinolin-4-ol. Anthraniloyl-CoA + 2 Malonyl-CoA <=> 2-Methylquinolin-4-ol + 3 CO2 + 3 CoA (R12049, EC 2.3.1.-). Catalysed by acyl carrier protein: acpP (OM794_08620).
  Indoleglycerol phosphate <=> Indole. Indoleglycerol phosphate <=> Indole + D-Glyceraldehyde 3-phosphate (R02340, EC 4.2.1.20). Catalysed by tryptophan synthase alpha chain: trpA; tryptophan synthase beta chain: trpB.
  Nitric oxide <=> Nitrous oxide. 2 Nitric oxide + 2 Ferrocytochrome c + 2 H+ <=> Nitrous oxide + 2 Ferricytochrome c + H2O (R00294, EC 1.7.2.5). Catalysed by nitric oxide reductase subunit C: OM794_10430; nitric oxide reductase subunit B: OM794_10435.
  Acetate <=> Acetyl-CoA. ATP + Acetate + CoA <=> AMP + Diphosphate + Acetyl-CoA (R00235, EC 6.2.1.1). Catalysed by acetyl-CoA synthetase: OM794_13630, acs (OM794_17200).
  5,10-Methylenetetrahydrofolate <=> 5-Methyltetrahydrofolate. 5-Methyltetrahydrofolate + NAD+ <=> 5,10-Methylenetetrahydrofolate + NADH + H+ (R07168, EC 1.5.1.54). Catalysed by methylenetetrahydrofolate reductase (NADH): metF (OM794_02175).
  L-4-Hydroxyphenylglycine + L-Arginine + L-Serine <=> Nocardicin G. 5 ATP + 3 L-4-Hydroxyphenylglycine + L-Arginine + L-Serine + H2O <=> 5 AMP + 5 Diphosphate + Nocardicin G + L-4-Hydroxyphenylglycyl-L-arginine (R10880). Catalysed by MbtH protein: OM794_04610.
  Thiamin monophosphate <=> Thiamine. Thiamin monophosphate + H2O <=> Thiamine + Orthophosphate (R02135, EC 3.1.3.100). Catalysed by ribosome biogenesis GTPase / thiamine phosphate phosphatase: rsgA (OM794_08035).
  UDP-N-acetyl-alpha-D-glucosamine <=> UDP-2-acetamido-2,6-dideoxy-beta-L-arabino-hexos-4-ulose. UDP-N-acetyl-alpha-D-glucosamine <=> UDP-2-acetamido-2,6-dideoxy-beta-L-arabino-hexos-4-ulose + H2O (R09697, EC 4.2.1.115). Catalysed by UDP-N-acetylglucosamine 4,6-dehydratase: pseB (OM794_18185).
  2-trans,6-trans-Farnesal <=> Farnesoic acid. 2-trans,6-trans-Farnesal + NAD+ + H2O <=> Farnesoic acid + NADH + H+ (R08146, EC 1.2.1.3). Catalysed by aldehyde dehydrogenase (NAD+): OM794_09650, OM794_19700, OM794_22740.
  L-Threonine <=> 2-Oxobutanoate. L-Threonine <=> 2-Oxobutanoate + Ammonia (R00996, EC 4.3.1.19). Catalysed by threonine dehydratase: ilvA.
  L-Serine <=> O-Acetyl-L-serine. L-Serine + Acetyl-CoA <=> O-Acetyl-L-serine + CoA (R00586, EC 2.3.1.30). Catalysed by serine O-acetyltransferase: cysE (OM794_03325).
  Pseudaminic acid <=> CMP-pseudaminic acid. Pseudaminic acid + CTP <=> CMP-pseudaminic acid + Diphosphate (R09843, EC 2.7.7.81). Catalysed by pseudaminic acid cytidylyltransferase: OM794_18170.
  (2R)-3-Sulfolactate <=> 3-Sulfopyruvate. (2R)-3-Sulfolactate + NAD+ <=> 3-Sulfopyruvate + NADH + H+ (R07136, EC 1.1.1.37). Catalysed by malate dehydrogenase: OM794_07050.
  3-Dehydrosphinganine <=> Sphinganine. Sphinganine + NADP+ <=> 3-Dehydrosphinganine + NADPH + H+ (R02978, EC 1.1.1.102). Catalysed by 3-dehydrosphinganine reductase: OM794_05385.
  Reduced FMN <=> FMN. Reduced FMN + NAD+ <=> FMN + NADH + H+ (R05705, EC 1.5.1.36). Catalysed by 4-hydroxyphenylacetate 3-hydroxylase, reductase component: OM794_22120.
  Acetoacetate <=> (R)-3-Hydroxybutanoate. (R)-3-Hydroxybutanoate + NAD+ <=> Acetoacetate + NADH + H+ (R01361, EC 1.1.1.30). Catalysed by 3-hydroxybutyrate dehydrogenase: OM794_10665.
  3-Aminopropanal <=> beta-Alanine. 3-Aminopropanal + NAD+ + H2O <=> beta-Alanine + NADH + H+ (R00904, EC 1.2.1.3). Catalysed by aldehyde dehydrogenase (NAD+): OM794_09650, OM794_19700, OM794_22740.
  8-Amino-7-(carboxyamino)nonanoate <=> Dethiobiotin. 8-Amino-7-(carboxyamino)nonanoate + ATP <=> Dethiobiotin + ADP + Orthophosphate (R12934, EC 6.3.3.3). Catalysed by dethiobiotin synthetase: bioD.
  CDP-4-dehydro-6-deoxy-D-glucose <=> CDP-4-dehydro-3,6-dideoxy-D-glucose. CDP-4-dehydro-3,6-dideoxy-D-glucose + NAD+ + H2O <=> CDP-4-dehydro-6-deoxy-D-glucose + NADH + H+ (R03391, EC 1.17.1.1). Catalysed by CDP-4-dehydro-6-deoxyglucose reductase, E3: OM794_02785.
  CDP-4-dehydro-6-deoxy-D-glucose <=> CDP-4-dehydro-3,6-dideoxy-D-glucose. CDP-4-dehydro-3,6-dideoxy-D-glucose + NADP+ + H2O <=> CDP-4-dehydro-6-deoxy-D-glucose + NADPH + H+ (R03392, EC 1.17.1.1). Catalysed by CDP-4-dehydro-6-deoxyglucose reductase, E3: OM794_02785.
  S-Adenosyl-L-methionine <=> S-Adenosyl-L-homocysteine. S-Adenosyl-L-methionine + DNA cytosine <=> S-Adenosyl-L-homocysteine + 5-Methylcytosine in DNA (R04858, EC 2.1.1.37). Catalysed by DNA (cytosine-5)-methyltransferase 1: OM794_01385, OM794_01855.
  1D-myo-Inositol 3-phosphate <=> myo-Inositol. 1D-myo-Inositol 3-phosphate + H2O <=> myo-Inositol + Orthophosphate (R01187, EC 3.1.3.25). Catalysed by myo-inositol-1(or 4)-monophosphatase: OM794_03335, OM794_04595, OM794_09875.
  gamma-L-Glutamylputrescine <=> gamma-Glutamyl-gamma-aminobutyraldehyde. gamma-L-Glutamylputrescine + H2O + Oxygen <=> gamma-Glutamyl-gamma-aminobutyraldehyde + Ammonia + Hydrogen peroxide (R07415, EC 1.4.3.-). Catalysed by gamma-glutamylputrescine oxidase: OM794_14875, OM794_19515.
  (S)-Malate <=> Pyruvate + CO2. (S)-Malate + NADP+ <=> Pyruvate + CO2 + NADPH + H+ (R00216, EC 1.1.1.40). Catalysed by malate dehydrogenase (oxaloacetate-decarboxylating)(NADP+): OM794_17365.
  D-Galactose <=> alpha-D-Galactose (R10619, EC 5.1.3.3). Catalysed by aldose 1-epimerase: OM794_18370.
  1-Acyl-sn-glycerol 3-phosphate <=> Phosphatidate. Phosphatidate + CoA <=> 1-Acyl-sn-glycerol 3-phosphate + Acyl-CoA (R02241, EC 2.3.1.51). Catalysed by 1-acyl-sn-glycerol-3-phosphate acyltransferase: OM794_00565.
  dTDP-4-oxo-6-deoxy-D-glucose <=> dTDP-4-amino-4,6-dideoxy-D-glucose. dTDP-4-amino-4,6-dideoxy-D-glucose + 2-Oxoglutarate <=> dTDP-4-oxo-6-deoxy-D-glucose + L-Glutamate (R02773, EC 2.6.1.33). Catalysed by dTDP-4-amino-4,6-dideoxy-D-glucose transaminase: OM794_18145.
  2,5-Dioxopentanoate <=> 2-Oxoglutarate. 2,5-Dioxopentanoate + NADP+ + H2O <=> 2-Oxoglutarate + NADPH + H+ (R00264, EC 1.2.1.26, 1.2.1.3). Catalysed by aldehyde dehydrogenase (NAD+): OM794_09650, OM794_19700, OM794_22740; 2,5-dioxopentanoate dehydrogenase: OM794_04855, OM794_18400.
  (S)-1-Pyrroline-5-carboxylate <=> L-Proline. L-Proline + NAD+ <=> (S)-1-Pyrroline-5-carboxylate + NADH + H+ (R01248, EC 1.5.1.2). Catalysed by pyrroline-5-carboxylate reductase: proC.
  N6-Hydroxy-L-lysine <=> N6-Acetyl-N6-hydroxy-L-lysine. Acetyl-CoA + N6-Hydroxy-L-lysine <=> CoA + N6-Acetyl-N6-hydroxy-L-lysine (R03168, EC 2.3.1.102). Catalysed by acetyl CoA:N6-hydroxylysine acetyl transferase: OM794_04670.
  Prephenate <=> Phenylpyruvate. Prephenate <=> Phenylpyruvate + H2O + CO2 (R01373, EC 4.2.1.51). Catalysed by chorismate mutase / prephenate dehydratase: pheA.
  Phenylpyruvate <=> L-Phenylalanine. L-Phenylalanine + 2-Oxoglutarate <=> Phenylpyruvate + L-Glutamate (R00694, EC 2.6.1.1, 2.6.1.9). Catalysed by aspartate aminotransferase: OM794_12135; histidinol-phosphate aminotransferase: OM794_03420, hisC.
  Prephenate <=> 3-(4-Hydroxyphenyl)pyruvate. Prephenate + NAD+ <=> 3-(4-Hydroxyphenyl)pyruvate + CO2 + NADH + H+ (R01728, EC 1.3.1.12). Catalysed by cyclohexadieny/prephenate dehydrogenase / 3-phosphoshikimate 1-carboxyvinyltransferase: OM794_09800.
  Benzyl alcohol <=> Benzaldehyde. Benzyl alcohol + NAD+ <=> Benzaldehyde + NADH + H+ (R01763, EC 1.1.1.90). Catalysed by aryl-alcohol dehydrogenase: OM794_10185.
  L-Ornithine <=> D-Ornithine (R00672, EC 5.1.1.10). Catalysed by amino-acid racemase: OM794_05790.
  L-Arogenate <=> L-Phenylalanine. L-Arogenate <=> L-Phenylalanine + H2O + CO2 (R00691, EC 4.2.1.51). Catalysed by chorismate mutase / prephenate dehydratase: pheA.
  gamma-L-Glutamyl-L-cysteine <=> Glutathione. ATP + gamma-L-Glutamyl-L-cysteine + Glycine <=> ADP + Orthophosphate + Glutathione (R00497, EC 6.3.2.3). Catalysed by glutathione synthase: gshB (OM794_00195).
  Nitrate <=> Nitrite. Nitrate + Hydroquinone <=> Nitrite + Quinone + H2O (R09497, EC 1.7.5.1). Catalysed by nitrate reductase / nitrite oxidoreductase, alpha subunit: OM794_10525; nitrate reductase / nitrite oxidoreductase, beta subunit: narH; nitrate reductase gamma subunit: narI.
  D-Glucose 1-phosphate <=> D-Glucose 6-phosphate (R08639, EC 5.4.2.2). Catalysed by phosphoglucomutase: pgm; phosphomannomutase / phosphoglucomutase: OM794_02585.
  Hexadecanoic acid <=> Palmitoyl-CoA. ATP + Hexadecanoic acid + CoA <=> AMP + Palmitoyl-CoA + Diphosphate (R01280, EC 6.2.1.3). Catalysed by long-chain-fatty-acid---CoA ligase: OM794_11495.
  D-Ribose 5-phosphate <=> 5-Phospho-alpha-D-ribose 1-diphosphate. ATP + D-Ribose 5-phosphate <=> AMP + 5-Phospho-alpha-D-ribose 1-diphosphate (R01049, EC 2.7.6.1). Catalysed by ribose-phosphate pyrophosphokinase: OM794_15110.
  2-Oxoadipate <=> Glutaryl-CoA. 2-Oxoadipate + CoA + NAD+ <=> Glutaryl-CoA + CO2 + NADH + H+ (R01933, EC 1.2.1.-). Catalysed by dihydrolipoyl dehydrogenase: lpdA; 2-oxoglutarate dehydrogenase E2 component (dihydrolipoamide succinyltransferase): odhB (OM794_06055).
  3-Dehydroshikimate <=> 3,4-Dihydroxybenzoate. 3-Dehydroshikimate <=> 3,4-Dihydroxybenzoate + H2O (R01627, EC 4.2.1.118). Catalysed by 3-dehydroshikimate dehydratase: OM794_22385, OM794_22465, OM794_22580.
  Malonyl-[acyl-carrier protein] + Hexadecanoyl-[acp] <=> 3-Oxostearoyl-[acp]. Hexadecanoyl-[acp] + Malonyl-[acyl-carrier protein] <=> 3-Oxostearoyl-[acp] + Acyl-carrier protein + CO2 (R07762, EC 2.3.1.179, 2.3.1.41). Catalysed by 3-oxoacyl-[acyl-carrier-protein] synthase I: fabB; 3-oxoacyl-[acyl-carrier-protein] synthase II: fabF.
  3-Oxostearoyl-[acp] <=> (3R)-3-Hydroxyoctadecanoyl-[acyl-carrier protein]. 3-Oxostearoyl-[acp] + NADPH + H+ <=> (3R)-3-Hydroxyoctadecanoyl-[acyl-carrier protein] + NADP+ (R07763, EC 1.1.1.100). Catalysed by 3-oxoacyl-[acyl-carrier protein] reductase: fabG, OM794_09550, OM794_18135, OM794_18535, OM794_20815, OM794_22150.
  (3R)-3-Hydroxyoctadecanoyl-[acyl-carrier protein] <=> (2E)-Octadecenoyl-[acp]. (3R)-3-Hydroxyoctadecanoyl-[acyl-carrier protein] <=> (2E)-Octadecenoyl-[acp] + H2O (R07764, EC 2.3.1.-, 4.2.1.-). Catalysed by 3-hydroxyacyl-[acyl-carrier-protein] dehydratase: fabZ.
  Retinol <=> Retinal. Retinol + NAD+ <=> Retinal + NADH + H+ (R02124, EC 1.1.1.1). Catalysed by alcohol dehydrogenase: OM794_22840; S-(hydroxymethyl)glutathione dehydrogenase / alcohol dehydrogenase: OM794_16060.
  CoA <=> Acyl-carrier protein. CoA + Apo-[acyl-carrier protein] <=> Adenosine 3',5'-bisphosphate + Acyl-carrier protein (R01625, EC 2.7.8.7, 2.7.8.-). Catalysed by holo-[acyl-carrier protein] synthase: acpS (OM794_08840); 4'-phosphopantetheinyl transferase: OM794_04620.
  Acyl-carrier protein <=> Pantetheine 4'-phosphate. Acyl-carrier protein + H2O <=> Pantetheine 4'-phosphate + Apo-[acyl-carrier protein] (R01623, EC 3.1.4.14). Catalysed by acyl carrier protein phosphodiesterase: OM794_13765.
  Pantetheine 4'-phosphate <=> Dephospho-CoA. Dephospho-CoA + H2O <=> Pantetheine 4'-phosphate + AMP (R03036, EC 3.6.1.9). Catalysed by nucleoside triphosphate diphosphatase: mazG (OM794_08865).
  Acetyl-CoA <=> Malonyl-CoA. Malonyl-CoA <=> Acetyl-CoA + CO2 (R00233, EC 4.1.1.9). Catalysed by malonyl-CoA decarboxylase: OM794_18805.
  Acetoacetyl-CoA <=> (S)-3-Hydroxybutanoyl-CoA. (S)-3-Hydroxybutanoyl-CoA + NADP+ <=> Acetoacetyl-CoA + NADPH + H+ (R01976, EC 1.1.1.157). Catalysed by 3-hydroxybutyryl-CoA dehydrogenase: OM794_05740, OM794_11505, OM794_22090.
  (S)-3-Hydroxybutanoyl-CoA <=> (R)-3-Hydroxybutanoyl-CoA (R03276, EC 5.1.2.3). Catalysed by 3-hydroxyacyl-CoA dehydrogenase / enoyl-CoA hydratase / 3-hydroxybutyryl-CoA epimerase / enoyl-CoA isomerase: fadB.
  (R)-3-Hydroxybutanoyl-CoA <=> Poly-beta-hydroxybutyrate. n (R)-3-Hydroxybutanoyl-CoA <=> Poly-beta-hydroxybutyrate + n CoA (R04254, EC 2.3.1.304). Catalysed by poly[(R)-3-hydroxyalkanoate] polymerase subunit PhaC: phaC (OM794_14145).
  Crotonoyl-CoA <=> Butanoyl-CoA. Butanoyl-CoA + NAD+ <=> Crotonoyl-CoA + NADH + H+ (R01171, EC 1.3.1.44). Catalysed by enoyl-[acyl-carrier protein] reductase / trans-2-enoyl-CoA reductase (NAD+): OM794_15490.
  3-Oxopropanoate <=> beta-Alanine. L-Alanine + 3-Oxopropanoate <=> Pyruvate + beta-Alanine (R00907, EC 2.6.1.18). Catalysed by beta-alanine--pyruvate transaminase: OM794_19335.
  3-Oxopropanoate <=> beta-Alanine. beta-Alanine + 2-Oxoglutarate <=> 3-Oxopropanoate + L-Glutamate (R00908, EC 2.6.1.19, 2.6.1.55). Catalysed by 4-aminobutyrate aminotransferase / (S)-3-amino-2-methylpropionate transaminase / 5-aminovalerate transaminase: gabT; taurine---2-oxoglutarate transaminase: OM794_19665.
  Propanoyl-CoA <=> Propanoyl phosphate. Propanoyl-CoA + Orthophosphate <=> Propanoyl phosphate + CoA (R00921, EC 2.3.1.8). Catalysed by phosphate acetyltransferase: pta.
  Methylmalonate <=> (R)-Methylmalonyl-CoA. Methylmalonate + CoA + ATP <=> (R)-Methylmalonyl-CoA + AMP + Diphosphate (R03383, EC 6.2.1.-). Catalysed by malonyl-CoA/methylmalonyl-CoA synthetase: OM794_18810.
  Propanoyl-CoA <=> 2-Methylacetoacetyl-CoA. Propanoyl-CoA + Acetyl-CoA <=> CoA + 2-Methylacetoacetyl-CoA (R00927, EC 2.3.1.16). Catalysed by acetyl-CoA acyltransferase: fadA.
  Propanoyl-CoA <=> Enzyme N6-(S-propyldihydrolipoyl)lysine. Propanoyl-CoA + Enzyme N6-(dihydrolipoyl)lysine <=> CoA + Enzyme N6-(S-propyldihydrolipoyl)lysine (R10998, EC 2.3.1.168). Catalysed by 2-oxoisovalerate dehydrogenase E2 component (dihydrolipoyl transacylase): OM794_11545.
  L-Glutamate <=> L-Glutamine. L-Glutamine + H2O <=> L-Glutamate + Ammonia (R00256, EC 3.5.1.2, 6.3.5.5). Catalysed by glutaminase: OM794_12715; carbamoyl-phosphate synthase large subunit: carB; carbamoyl-phosphate synthase small subunit: carA.
  2-Oxoglutaramate <=> 2-Oxoglutarate. 2-Oxoglutaramate + H2O <=> 2-Oxoglutarate + Ammonia (R00269, EC 3.5.1.3). Catalysed by omega-amidase: OM794_11425.
  L-Glutamate <=> D-Glutamate (R00260, EC 5.1.1.3). Catalysed by glutamate racemase: OM794_06330.
  2-Oxoglutarate <=> L-Glutamate. 2 L-Glutamate + NADP+ <=> L-Glutamine + 2-Oxoglutarate + NADPH + H+ (R00114, EC 1.4.1.13). Catalysed by glutamate synthase (NADPH) large chain: gltB; glutamate synthase (NADPH) small chain: OM794_03685.
  L-Glutamate <=> (S)-1-Pyrroline-5-carboxylate. (S)-1-Pyrroline-5-carboxylate + NAD+ + 2 H2O <=> L-Glutamate + NADH + H+ (R00707, EC 1.2.1.88). Catalysed by RHH-type transcriptional regulator, proline utilization regulon repressor / proline dehydrogenase / delta 1-pyrroline-5-carboxylate dehydrogenase: putA.
  2-Oxoglutarate <=> L-Glutamate. L-Glutamate + NAD+ + H2O <=> 2-Oxoglutarate + Ammonia + NADH + H+ (R00243, EC 1.4.1.2). Catalysed by glutamate dehydrogenase: OM794_06340.
  (4R)-4-Hydroxy-2-oxoglutarate <=> L-erythro-4-Hydroxyglutamate. L-erythro-4-Hydroxyglutamate + 2-Oxoglutarate <=> (4R)-4-Hydroxy-2-oxoglutarate + L-Glutamate (R05052, EC 2.6.1.1). Catalysed by aspartate aminotransferase: OM794_12135.
  L-erythro-4-Hydroxyglutamate <=> L-1-Pyrroline-3-hydroxy-5-carboxylate. L-1-Pyrroline-3-hydroxy-5-carboxylate + NAD+ + 2 H2O <=> L-erythro-4-Hydroxyglutamate + NADH + H+ (R04444, EC 1.2.1.88). Catalysed by RHH-type transcriptional regulator, proline utilization regulon repressor / proline dehydrogenase / delta 1-pyrroline-5-carboxylate dehydrogenase: putA.
  L-erythro-4-Hydroxyglutamate <=> L-1-Pyrroline-3-hydroxy-5-carboxylate. L-1-Pyrroline-3-hydroxy-5-carboxylate + NADP+ + 2 H2O <=> L-erythro-4-Hydroxyglutamate + NADPH + H+ (R04445, EC 1.2.1.88). Catalysed by RHH-type transcriptional regulator, proline utilization regulon repressor / proline dehydrogenase / delta 1-pyrroline-5-carboxylate dehydrogenase: putA.
  L-erythro-4-Hydroxyglutamate <=> L-4-Hydroxyglutamate semialdehyde. L-erythro-4-Hydroxyglutamate + NADH + H+ <=> L-4-Hydroxyglutamate semialdehyde + NAD+ + H2O (R05051, EC 1.2.1.88). Catalysed by RHH-type transcriptional regulator, proline utilization regulon repressor / proline dehydrogenase / delta 1-pyrroline-5-carboxylate dehydrogenase: putA.
  Glyoxylate <=> Glycolate. Glycolate + Acceptor <=> Glyoxylate + Reduced acceptor (R00476, EC 1.1.99.14). Catalysed by glycolate dehydrogenase FAD-linked subunit: glcD; glycolate dehydrogenase FAD-binding subunit: glcE; glycolate dehydrogenase iron-sulfur subunit: glcF.
  L-Serine + Glyoxylate <=> Glycine + Hydroxypyruvate. L-Serine + Pyruvate <=> Hydroxypyruvate + L-Alanine (R00585, EC 2.6.1.51). Catalysed by alanine-glyoxylate transaminase / serine-glyoxylate transaminase / serine-pyruvate transaminase: OM794_17010.
  Hydroxypyruvate <=> 2-Hydroxy-3-oxopropanoate (R01394, EC 5.3.1.22). Catalysed by hydroxypyruvate isomerase: OM794_16795.
  Glycine <=> L-Threonine. L-Threonine <=> Glycine + Acetaldehyde (R00751, EC 4.1.2.48). Catalysed by threonine aldolase: ltaE (OM794_04745), OM794_14510.
  alpha-Aminopropiononitrile <=> Alanine. alpha-Aminopropiononitrile + 2 H2O <=> Alanine + Ammonia (R03542, EC 3.5.5.1). Catalysed by nitrilase: OM794_14710, OM794_20435.
  gamma-Amino-gamma-cyanobutanoate <=> Glutamate. gamma-Amino-gamma-cyanobutanoate + 2 H2O <=> Glutamate + Ammonia (R01887, EC 3.5.5.1). Catalysed by nitrilase: OM794_14710, OM794_20435.
  Pyruvate <=> (S)-Lactate. (S)-Lactate + 2 Ferricytochrome c <=> Pyruvate + 2 Ferrocytochrome c + 2 H+ (R00196, EC 1.1.2.3). Catalysed by L-lactate dehydrogenase (cytochrome): lldD (OM794_02230), OM794_06865, OM794_16630.
  Acetate <=> Acetyl adenylate. ATP + Acetate <=> Diphosphate + Acetyl adenylate (R00316, EC 6.2.1.1). Catalysed by acetyl-CoA synthetase: OM794_13630, acs.
  Acetyl adenylate <=> Acetyl-CoA. Acetyl adenylate + CoA <=> AMP + Acetyl-CoA (R00236, EC 6.2.1.1). Catalysed by acetyl-CoA synthetase: OM794_13630, acs.
  Acetaldehyde <=> Acetate. Acetaldehyde + NAD+ + H2O <=> Acetate + NADH + H+ (R00710, EC 1.2.1.3). Catalysed by aldehyde dehydrogenase (NAD+): OM794_09650, OM794_19700, OM794_22740.
